Transport, extracellular in Bifidobacterium adolescentis L2 32
Subsystem of AGORA2 Bifidobacterium adolescentis L2 32, a genome-scale metabolic model of Bifidobacterium adolescentis L2 32, version 2.01. It holds 150 reactions and 92 genes.

1. S-Propane-1,2-diol facilitated transport
   (S)-propane-1,2-diol [extracellular space] <=> (S)-propane-1,2-diol [cytosol]

2. 4-aminobenzoic acid transport via proton symport
   4-Aminobenzoate [extracellular space] + H+ [extracellular space] => 4-Aminobenzoate [cytosol] + H+ [cytosol]

3. Acetaldehyde Reversible Transport
   Acetaldehyde [extracellular space] <=> Acetaldehyde [cytosol]

4. N-acetylglucosamine transport via proton symport irreversible
   N-acetyl-D-glucosamine [extracellular space] + H+ [extracellular space] => N-acetyl-D-glucosamine [cytosol] + H+ [cytosol]

5. N-Acetyl-D-glucosamine transport via PEP:Pyr PTS, EC 2.7.1.69
   N-acetyl-D-glucosamine [extracellular space] + Phosphoenolpyruvate [cytosol] => N-acetyl-D-glucosamine 6-phosphate(2-) [cytosol] + Pyruvate [cytosol]
   Genes: unknown genes and BIFADO_RS02485 and unknown gene

6. acetate transporter
   Acetate [extracellular space] <=> Acetate [cytosol]

7. adenine transport in via proton symport
   Adenine [extracellular space] + H+ [extracellular space] => Adenine [cytosol] + H+ [cytosol]

8. L-alanyl-L-aspartate transport via ABC system
   L-alanyl-L-aspartate [extracellular space] + ATP [cytosol] + H2O [cytosol] => ADP [cytosol] + L-alanyl-L-aspartate [cytosol] + H+ [cytosol] + phosphate [cytosol]
   Genes: BIFADO_RS04180 or BIFADO_RS09160 or (BIFADO_RS09670 or BIFADO_RS07590 or BIFADO_RS09005)

9. L-alanyl-L-glutamine transport via ABC system
   L-alanyl-L-glutamine [extracellular space] + ATP [cytosol] + H2O [cytosol] => ADP [cytosol] + L-alanyl-L-glutamine [cytosol] + H+ [cytosol] + phosphate [cytosol]
   Genes: BIFADO_RS04180 or BIFADO_RS09160 or (BIFADO_RS09005 or BIFADO_RS07590 or BIFADO_RS09670)

10. L-alanyl-L-glutamate transport via ABC system
   L-alanyl-L-glutamate [extracellular space] + ATP [cytosol] + H2O [cytosol] => ADP [cytosol] + L-alanyl-L-glutamate [cytosol] + H+ [cytosol] + phosphate [cytosol]
   Genes: BIFADO_RS04180 or BIFADO_RS09160 or (BIFADO_RS09005 or BIFADO_RS07590 or BIFADO_RS09670)

11. L-alanylglycine transport via ABC system
   L-alanylglycine [extracellular space] + ATP [cytosol] + H2O [cytosol] => ADP [cytosol] + L-alanylglycine [cytosol] + H+ [cytosol] + phosphate [cytosol]
   Genes: BIFADO_RS04180 or BIFADO_RS09160 or (BIFADO_RS09670 or BIFADO_RS07590 or BIFADO_RS09005)

12. L-alanyl-L-histidine transport via ABC system
   L-alanyl-L-histidine [extracellular space] + ATP [cytosol] + H2O [cytosol] => ADP [cytosol] + L-alanyl-L-histidine [cytosol] + H+ [cytosol] + phosphate [cytosol]
   Genes: BIFADO_RS04180 or BIFADO_RS09160 or (BIFADO_RS09670 or BIFADO_RS09005 or BIFADO_RS07590)

13. L-alanyl-L-leucine transport via ABC system
   L-alanyl-L-leucine [extracellular space] + ATP [cytosol] + H2O [cytosol] => ADP [cytosol] + L-alanyl-L-leucine [cytosol] + H+ [cytosol] + phosphate [cytosol]
   Genes: BIFADO_RS04180 or BIFADO_RS09160 or (BIFADO_RS09670 or BIFADO_RS07590 or BIFADO_RS09005)

14. L-alanyl-L-threonine transport via ABC system
   L-alanyl-L-threonine [extracellular space] + ATP [cytosol] + H2O [cytosol] => ADP [cytosol] + L-alanyl-L-threonine [cytosol] + H+ [cytosol] + phosphate [cytosol]
   Genes: BIFADO_RS04180 or BIFADO_RS09160 or (BIFADO_RS09670 or BIFADO_RS09005 or BIFADO_RS07590)

15. L-Alanine Reversible Transport via Proton Symport
   L-alanine [extracellular space] + H+ [extracellular space] <=> L-alanine [cytosol] + H+ [cytosol]

16. Allatoin transport in via proton symport
   Allantoin [extracellular space] + H+ [extracellular space] <=> Allantoin [cytosol] + H+ [cytosol]
   Genes: BIFADO_RS01435 or WP_003807053.1

17. arbutin transport via PEP:Pyr PTS
   Arbutin [extracellular space] + Phosphoenolpyruvate [cytosol] => Arbutin 6-phosphate [cytosol] + Pyruvate [cytosol]
   Genes: unknown gene and BIFADO_RS03540 and BIFADO_RS03540 and BIFADO_RS03540 and BIFADO_RS02485

18. L-arabinose transport via ABC system, EC 3.6.3.17
   L-arabinose [extracellular space] + ATP [cytosol] + H2O [cytosol] => ADP [cytosol] + L-arabinose [cytosol] + H+ [cytosol] + phosphate [cytosol]
   Genes: (BIFADO_RS10245 or BIFADO_RS00150 or BIFADO_RS03820 or BIFADO_RS07110 or BIFADO_RS01765 or BIFADO_RS00255 or BIFADO_RS00085) and (BIFADO_RS07910 or BIFADO_RS00250 or BIFADO_RS10260 or BIFADO_RS00090) and (BIFADO_RS00260 or BIFADO_RS00080 or BIFADO_RS07105 or BIFADO_RS10240 or BIFADO_RS00155)

19. L-aspartate reversible transport via proton symport
   L-aspartate [extracellular space] + H+ [extracellular space] <=> L-aspartate [cytosol] + H+ [cytosol]

20. Bile acid transport, cholate
   Cholate [extracellular space] + H+ [extracellular space] <=> Cholate [cytosol] + H+ [cytosol]

21. Bile acid transport, chenodeoxycholate
   chenodeoxycholate [extracellular space] + H+ [extracellular space] <=> chenodeoxycholate [cytosol] + H+ [cytosol]

22. Biotin uptake via permease (reversible)
   Biotin [extracellular space] <=> Biotin [cytosol]

23. Calcium transport via proton antiport, irreversible
   calcium(2+) [extracellular space] + H+ [cytosol] => calcium(2+) [cytosol] + H+ [extracellular space]

24. cadmium transport out via ABC system, EC 3.6.3.3, 3.6.3.46
   ATP [cytosol] + Cadmium [cytosol] + H2O [cytosol] => ADP [cytosol] + Cadmium [extracellular space] + H+ [cytosol] + phosphate [cytosol]
   Genes: BIFADO_RS00615 or BIFADO_RS07665

25. cadmium transport out via antiport, reversible
   Cadmium [cytosol] + H+ [extracellular space] + potassium [extracellular space] <=> Cadmium [extracellular space] + H+ [cytosol] + potassium [cytosol]
   Genes: BIFADO_RS09280

26. potassium transport via uniport reversible (facilitated diffusion)
   potassium [extracellular space] <=> potassium [cytosol]

27. potassium proton antiporter irreversible
   H+ [extracellular space] + potassium [cytosol] => H+ [cytosol] + potassium [extracellular space]
   Genes: BIFADO_RS08065 or BIFADO_RS08070

28. Zinc transport out via antiport
   H+ [extracellular space] + potassium [extracellular space] + Zinc [cytosol] <=> H+ [cytosol] + potassium [cytosol] + Zinc [extracellular space]
   Genes: BIFADO_RS09280

29. zinc transport via ABC system, EC 3.6.3.5
   ATP [cytosol] + H2O [cytosol] + Zinc [extracellular space] => ADP [cytosol] + H+ [cytosol] + phosphate [cytosol] + Zinc [cytosol]
   Genes: (BIFADO_RS03110 or BIFADO_RS06655) and BIFADO_RS06660 and BIFADO_RS06665

30. Cellobiose transport via ATP transporter
   ATP [cytosol] + cellobiose [extracellular space] + H2O [cytosol] => ADP [cytosol] + cellobiose [cytosol] + H+ [cytosol] + phosphate [cytosol]

31. L-cysteinylglycine transport via ABC system
   ATP [cytosol] + L-cysteinylglycine [extracellular space] + H2O [cytosol] => ADP [cytosol] + L-cysteinylglycine [cytosol] + H+ [cytosol] + phosphate [cytosol]
   Genes: BIFADO_RS04180 or BIFADO_RS09160 or (BIFADO_RS09670 or BIFADO_RS07590 or BIFADO_RS09005)

32. citrate transport in via proton symport
   Citrate [extracellular space] + H+ [extracellular space] => Citrate [cytosol] + H+ [cytosol]
   Genes: WP_003808502.1

33. CO2 Transporter via Diffusion
   CO2 [extracellular space] <=> CO2 [cytosol]

34. cobalt transport in/out via permease (no H+)
   Co2+ [cytosol] <=> Co2+ [extracellular space]
   Genes: BIFADO_RS01375

35. cytosine transport in via proton symport
   cytosine [extracellular space] + H+ [extracellular space] => cytosine [cytosol] + H+ [cytosol]
   Genes: BIFADO_RS01435

36. L-cysteine reversible transport via proton symport
   L-cysteine [extracellular space] + H+ [extracellular space] <=> L-cysteine [cytosol] + H+ [cytosol]

37. Deoxycholate exporter
   deoxycholic acid [cytosol] + H+ [cytosol] <=> deoxycholic acid [extracellular space] + H+ [extracellular space]

38. Dextrin uptake via ABC transporter
   ATP [cytosol] + Dextrin [extracellular space] + H2O [cytosol] => ADP [cytosol] + Dextrin [cytosol] + H+ [cytosol] + phosphate [cytosol]

39. Dimethylamine transport via proton symport, reversible
   Dimethylamine [extracellular space] + H+ [extracellular space] <=> Dimethylamine [cytosol] + H+ [cytosol]

40. ethanol reversible transport via proton symport
   Ethanol [extracellular space] + H+ [extracellular space] <=> Ethanol [cytosol] + H+ [cytosol]

41. iron (II) transport via ABC system
   ATP [cytosol] + Fe2+ [extracellular space] + H2O [cytosol] => ADP [cytosol] + Fe2+ [cytosol] + H+ [cytosol] + phosphate [cytosol]
   Genes: BIFADO_RS04990

42. iron (III) transport via ABC system, EC 3.6.3.30
   ATP [cytosol] + Fe3+ [extracellular space] + H2O [cytosol] => ADP [cytosol] + Fe3+ [cytosol] + H+ [cytosol] + phosphate [cytosol]

43. Folate Transport by ABCa11
   ATP [cytosol] + Folate [cytosol] + H2O [cytosol] => ADP [cytosol] + Folate [extracellular space] + H+ [cytosol] + phosphate [cytosol]
   Genes: 411481.5.945_27.peg

44. Folate secretion
   Folate [cytosol] => Folate [extracellular space]

45. formate transport via diffusion
   Formate [extracellular space] <=> Formate [cytosol]

46. D-fructose transport via PEP:Pyr PTS
   D-Fructose [extracellular space] + Phosphoenolpyruvate [cytosol] => D-Fructose 1-phosphate [cytosol] + Pyruvate [cytosol]
   Genes: unknown genes and BIFADO_RS02485 and unknown genes

47. Transport of D-Fructose via Uniport
   D-Fructose [extracellular space] <=> D-Fructose [cytosol]

48. L-fucose transport via proton symport (2 per proton)
   2 L-fucose [extracellular space] + H+ [extracellular space] <=> 2 L-fucose [cytosol] + H+ [cytosol]

49. fumarate irreversible transport via symport
   Fumarate [extracellular space] + H+ [extracellular space] => Fumarate [cytosol] + H+ [cytosol]

50. Galactitol transport via PEP:Pyr PTS
   galactitol [extracellular space] + Phosphoenolpyruvate [cytosol] => Galactitol 1-phosphate [cytosol] + Pyruvate [cytosol]
   Genes: BIFADO_RS02485 and unknown genes

51. D-galactose transport via ABC system, EC 3.6.3.17
   ATP [cytosol] + D-Galactose [extracellular space] + H2O [cytosol] => ADP [cytosol] + D-Galactose [cytosol] + H+ [cytosol] + phosphate [cytosol]

52. Galactose Transport (Uniport)
   D-Galactose [extracellular space] <=> D-Galactose [cytosol]

53. D-glucosamine transport via PEP:Pyr PTS
   D-Glucosamine [extracellular space] + Phosphoenolpyruvate [cytosol] => D-Glucosamine 6-phosphate [cytosol] + Pyruvate [cytosol]
   Genes: BIFADO_RS02485 and unknown gene

54. glucuronate transport in via proton symport
   D-glucuronate [extracellular space] + H+ [extracellular space] <=> D-glucuronate [cytosol] + H+ [cytosol]

55. D-glucose transport via ABC system, EC 3.6.3.17
   ATP [cytosol] + D-glucose [extracellular space] + H2O [cytosol] => ADP [cytosol] + D-glucose [cytosol] + H+ [cytosol] + phosphate [cytosol]
   Genes: (BIFADO_RS00155 or BIFADO_RS00080 or BIFADO_RS00260 or BIFADO_RS07105 or BIFADO_RS10240) and (BIFADO_RS00090 or BIFADO_RS07910 or BIFADO_RS00250 or BIFADO_RS10260) and (BIFADO_RS01765 or BIFADO_RS00255 or BIFADO_RS00085 or BIFADO_RS03820 or BIFADO_RS07110 or BIFADO_RS10245 or BIFADO_RS00150)

56. D-glucose transport via PEP:Pyr PTS
   D-glucose [extracellular space] + Phosphoenolpyruvate [cytosol] => D-Glucose 6-phosphate [cytosol] + Pyruvate [cytosol]
   Genes: unknown genes and BIFADO_RS02485

57. Glycyl-L-asparagine transport via ABC system
   ATP [cytosol] + Glycyl-L-asparagine [extracellular space] + H2O [cytosol] => ADP [cytosol] + Glycyl-L-asparagine [cytosol] + H+ [cytosol] + phosphate [cytosol]
   Genes: BIFADO_RS04180 or BIFADO_RS09160 or (BIFADO_RS07590 or BIFADO_RS09005 or BIFADO_RS09670)

58. Glycyl-L-aspartate transport via ABC system
   ATP [cytosol] + Glycyl-L-aspartate [extracellular space] + H2O [cytosol] => ADP [cytosol] + Glycyl-L-aspartate [cytosol] + H+ [cytosol] + phosphate [cytosol]
   Genes: BIFADO_RS04180 or BIFADO_RS09160 or (BIFADO_RS09670 or BIFADO_RS09005 or BIFADO_RS07590)

59. Gly-Cys ABC transporter
   ATP [cytosol] + Gly-Cys [extracellular space] + H2O [cytosol] => ADP [cytosol] + Gly-Cys [cytosol] + H+ [cytosol] + phosphate [cytosol]
   Genes: BIFADO_RS04180 or BIFADO_RS09160 or (BIFADO_RS09670 or BIFADO_RS07590 or BIFADO_RS09005)

60. Glycerol Transport via Channel
   Glycerol [cytosol] <=> Glycerol [extracellular space]
   Genes: BIFADO_RS07720

61. Glycyl-L-glutamine transport via ABC system
   ATP [cytosol] + Glycyl-L-glutamine [extracellular space] + H2O [cytosol] => ADP [cytosol] + Glycyl-L-glutamine [cytosol] + H+ [cytosol] + phosphate [cytosol]
   Genes: BIFADO_RS04180 or BIFADO_RS09160 or (BIFADO_RS09005 or BIFADO_RS07590 or BIFADO_RS09670)

62. Glycyl-L-glutamate transport via ABC system
   ATP [cytosol] + Glycyl-L-glutamate [extracellular space] + H2O [cytosol] => ADP [cytosol] + Glycyl-L-glutamate [cytosol] + H+ [cytosol] + phosphate [cytosol]
   Genes: BIFADO_RS04180 or BIFADO_RS09160 or (BIFADO_RS09005 or BIFADO_RS07590 or BIFADO_RS09670)

63. Transport of Glycylleucine by the Apical Pept1 Amino Acid Transporters
   Glycylleucine [extracellular space] + H+ [extracellular space] => Glycylleucine [cytosol] + H+ [cytosol]
   Genes: BIFADO_RS04180 or BIFADO_RS09160 or (BIFADO_RS09670 or BIFADO_RS09005 or BIFADO_RS07590)

64. Glycyl-L-methionine transport via ABC system
   ATP [cytosol] + Glycyl-L-methionine [extracellular space] + H2O [cytosol] => ADP [cytosol] + Glycyl-L-methionine [cytosol] + H+ [cytosol] + phosphate [cytosol]
   Genes: BIFADO_RS04180 or BIFADO_RS09160 or (BIFADO_RS09670 or BIFADO_RS07590 or BIFADO_RS09005)

65. Glycyl-L-phenylalanine transport via ABC system
   ATP [cytosol] + Glycylphenylalanine [extracellular space] + H2O [cytosol] => ADP [cytosol] + Glycylphenylalanine [cytosol] + H+ [cytosol] + phosphate [cytosol]
   Genes: BIFADO_RS04180 or BIFADO_RS09160 or (BIFADO_RS09670 or BIFADO_RS09005 or BIFADO_RS07590)

66. Glycyl-L-proline transport via ABC system
   ATP [cytosol] + Glycylproline [extracellular space] + H2O [cytosol] => ADP [cytosol] + Glycylproline [cytosol] + H+ [cytosol] + phosphate [cytosol]
   Genes: BIFADO_RS04180 or BIFADO_RS09160 or (BIFADO_RS09670 or BIFADO_RS07590 or BIFADO_RS09005)

67. Glycyl-L-tyrosine transport via ABC system
   ATP [cytosol] + Glycyl-L-tyrosine [extracellular space] + H2O [cytosol] => ADP [cytosol] + Glycyl-L-tyrosine [cytosol] + H+ [cytosol] + phosphate [cytosol]
   Genes: BIFADO_RS04180 or BIFADO_RS09160 or (BIFADO_RS09005 or BIFADO_RS07590 or BIFADO_RS09670)

68. guanine transport in via proton symport
   Guanine [extracellular space] + H+ [extracellular space] => Guanine [cytosol] + H+ [cytosol]

69. H2O Transport via Diffusion
   H2O [extracellular space] <=> H2O [cytosol]

70. Heme transport via ABC system, EC 3.6.3.41
   ATP [cytosol] + H2O [cytosol] + Protoheme [extracellular space] => ADP [cytosol] + H+ [cytosol] + Protoheme [cytosol] + phosphate [cytosol]

71. Mercury (Hg+2) ABC transporter
   ATP [cytosol] + H2O [cytosol] + Hg2+ [cytosol] => ADP [cytosol] + H+ [cytosol] + Hg2+ [extracellular space] + phosphate [cytosol]
   Genes: BIFADO_RS00615 or BIFADO_RS07665

72. L-histidine reversible transport via proton symport
   H+ [extracellular space] + L-histidine [extracellular space] <=> H+ [cytosol] + L-histidine [cytosol]

73. Hydroxymethylpyrimidine transport via ABC
   4-Amino-5-hydroxymethyl-2-methylpyrimidine [extracellular space] + ATP [cytosol] + H2O [cytosol] => 4-Amino-5-hydroxymethyl-2-methylpyrimidine [cytosol] + ADP [cytosol] + H+ [cytosol] + phosphate [cytosol]
   Genes: 411481.5.1603_29.peg or 411481.5.1604_26.peg or 411481.5.1636_26.peg or 411481.5.246_26.peg

74. L-isoleucine transport via ABC system
   ATP [cytosol] + H2O [cytosol] + L-isoleucine [extracellular space] => ADP [cytosol] + H+ [cytosol] + L-isoleucine [cytosol] + phosphate [cytosol]
   Genes: 411481.5.360_23.peg or 411481.5.361_26.peg or 411481.5.362_25.peg or 411481.5.363_24.peg or 411481.5.364_22.peg or 411481.5.761_22.peg or 411481.5.762_23.peg or 411481.5.763_26.peg or 411481.5.764_25.peg or 411481.5.765_24.peg

75. L-isoleucine reversible transport via proton symport
   H+ [extracellular space] + L-isoleucine [extracellular space] <=> H+ [cytosol] + L-isoleucine [cytosol]
   Genes: BIFADO_RS05180

76. Inulin import through ABC transport system
   ATP [cytosol] + H2O [cytosol] + Chicory inulin [extracellular space] => ADP [cytosol] + H+ [cytosol] + Chicory inulin [cytosol] + phosphate [cytosol]

77. Isomaltose transport via ABC system
   ATP [cytosol] + H2O [cytosol] + Isomaltose, Brachiose [extracellular space] => ADP [cytosol] + H+ [cytosol] + Isomaltose, Brachiose [cytosol] + phosphate [cytosol]

78. Lactulose transport via proton symport
   H+ [extracellular space] + Lactulose [extracellular space] <=> H+ [cytosol] + Lactulose [cytosol]

79. Lithocholate exporter
   lithocholate [cytosol] + H+ [cytosol] <=> lithocholate [extracellular space] + H+ [extracellular space]

80. lactose transport via ABC system (import)
   ATP [cytosol] + H2O [cytosol] + Lactose [extracellular space] => ADP [cytosol] + H+ [cytosol] + Lactose [cytosol] + phosphate [cytosol]

81. L-leucine transport via ABC system
   ATP [cytosol] + H2O [cytosol] + L-leucine [extracellular space] => ADP [cytosol] + H+ [cytosol] + L-leucine [cytosol] + phosphate [cytosol]
   Genes: 411481.5.360_23.peg or 411481.5.361_26.peg or 411481.5.362_25.peg or 411481.5.363_24.peg or 411481.5.364_22.peg or 411481.5.761_22.peg or 411481.5.762_23.peg or 411481.5.763_26.peg or 411481.5.764_25.peg or 411481.5.765_24.peg

82. L-leucine reversible transport via proton symport
   H+ [extracellular space] + L-leucine [extracellular space] <=> H+ [cytosol] + L-leucine [cytosol]
   Genes: BIFADO_RS05180

83. L-Lactate Reversible Transport via Proton Symport
   H+ [extracellular space] + L-lactate [extracellular space] <=> H+ [cytosol] + L-lactate [cytosol]

84. maltohexaose transport via ABC system
   ATP [cytosol] + H2O [cytosol] + Maltohexaose [extracellular space] => ADP [cytosol] + H+ [cytosol] + Maltohexaose [cytosol] + phosphate [cytosol]
   Genes: BIFADO_RS10210 or (BIFADO_RS10205 or BIFADO_RS03825) or BIFADO_RS00180 or (BIFADO_RS10215 or BIFADO_RS03815)

85. Maltotriose transport via ABC system, EC 3.6.3
   ATP [cytosol] + H2O [cytosol] + maltotriose [extracellular space] => ADP [cytosol] + H+ [cytosol] + maltotriose [cytosol] + phosphate [cytosol]
   Genes: (BIFADO_RS03825 or BIFADO_RS10205) and BIFADO_RS10210 and (BIFADO_RS03815 or BIFADO_RS10215) and BIFADO_RS00180

86. maltose transport via ABC system, EC 3.6.3.19
   ATP [cytosol] + H2O [cytosol] + Maltose [extracellular space] => ADP [cytosol] + H+ [cytosol] + Maltose [cytosol] + phosphate [cytosol]
   Genes: BIFADO_RS00180 or ((BIFADO_RS00155 or BIFADO_RS07105 or BIFADO_RS00260 or BIFADO_RS00080 or BIFADO_RS10240) and (BIFADO_RS10260 or BIFADO_RS00250 or BIFADO_RS07910 or BIFADO_RS00090) and (BIFADO_RS00150 or BIFADO_RS10245 or BIFADO_RS07110 or BIFADO_RS03820 or BIFADO_RS00085 or BIFADO_RS00255 or BIFADO_RS01765)) or ((BIFADO_RS10215 or BIFADO_RS03815) and (BIFADO_RS03825 or BIFADO_RS10205) and BIFADO_RS10210)

87. maltose transport via PEP:Pyr PTS
   Maltose [extracellular space] + Phosphoenolpyruvate [cytosol] => Maltose 6-phosphate [cytosol] + Pyruvate [cytosol]
   Genes: unknown genes and BIFADO_RS02485

88. mannotriose transport via ABC transporter
   ATP [cytosol] + H2O [cytosol] + mannotriose (beta-1,4) [extracellular space] => ADP [cytosol] + H+ [cytosol] + mannotriose (beta-1,4) [cytosol] + phosphate [cytosol]

89. D-mannose transport via PEP:Pyr PTS
   D-Mannose [extracellular space] + Phosphoenolpyruvate [cytosol] => D-Mannose 6-phosphate [cytosol] + Pyruvate [cytosol]
   Genes: unknown genes and BIFADO_RS02485 and unknown gene

90. melibiose transport via ABC system (import)
   ATP [cytosol] + H2O [cytosol] + Melibiose [extracellular space] => ADP [cytosol] + H+ [cytosol] + Melibiose [cytosol] + phosphate [cytosol]

91. L-methionyl-L-alanine transport via ABC system
   ATP [cytosol] + H2O [cytosol] + L-methionyl-L-alanine [extracellular space] => ADP [cytosol] + H+ [cytosol] + L-methionyl-L-alanine [cytosol] + phosphate [cytosol]
   Genes: BIFADO_RS04180 or BIFADO_RS09160 or (BIFADO_RS09670 or BIFADO_RS07590 or BIFADO_RS09005)

92. D-methionine transport via ABC system
   ATP [cytosol] + H2O [cytosol] + D-Methionine [extracellular space] => ADP [cytosol] + H+ [cytosol] + D-Methionine [cytosol] + phosphate [cytosol]
   Genes: (BIFADO_RS08455 or BIFADO_RS04345) and (BIFADO_RS04335 or BIFADO_RS08445) and unknown gene

93. L-methionine S-oxide transport via ABC system
   ATP [cytosol] + H2O [cytosol] + L-Methionine Sulfoxide [extracellular space] => ADP [cytosol] + H+ [cytosol] + L-Methionine Sulfoxide [cytosol] + phosphate [cytosol]
   Genes: unknown gene and (BIFADO_RS08455 or BIFADO_RS04345) and (BIFADO_RS04335 or BIFADO_RS08445)

94. L-methionine R-oxide transport via ABC system
   ATP [cytosol] + H2O [cytosol] + L-methionine-R-sulfoxide [extracellular space] => ADP [cytosol] + H+ [cytosol] + L-methionine-R-sulfoxide [cytosol] + phosphate [cytosol]
   Genes: unknown gene and (BIFADO_RS04335 or BIFADO_RS08445) and (BIFADO_RS08455 or BIFADO_RS04345)

95. L-methionine transport via ABC system
   ATP [cytosol] + H2O [cytosol] + L-methionine [extracellular space] => ADP [cytosol] + H+ [cytosol] + L-methionine [cytosol] + phosphate [cytosol]
   Genes: 411481.5.1268_23.peg or 411481.5.1649_23.peg or 411481.5.840_25.peg or 411481.5.841_23.peg or 411481.5.842_24.peg

96. Menaquinone secretion (menaquinone 7)
   Menaquinone 7 [extracellular space] => Menaquinone 7 [cytosol]

97. Menaquinone Secretion/ Uptake (Menaquinone 8)
   Menaquinone 8 [cytosol] <=> Menaquinone 8 [extracellular space]

98. Facilitated Diffusion via Aquaporin into Extracellular Space
   methylammonium [cytosol] <=> methylammonium [extracellular space]

99. mannitol transport via PEP:Pyr PTS
   D-Mannitol [extracellular space] + Phosphoenolpyruvate [cytosol] => D-Mannitol 1-phosphate [cytosol] + Pyruvate [cytosol]
   Genes: BIFADO_RS02485 and unknown genes

100. manganese transport in via proton symport
   H+ [extracellular space] + Mn2+ [extracellular space] => H+ [cytosol] + Mn2+ [cytosol]
   Genes: BIFADO_RS07070

101. Transport of Thf, Extracellular
   5-Methyltetrahydrofolate [cytosol] => 5-Methyltetrahydrofolate [extracellular space]

102. Uptake of Nicotinic Acid
   Nicotinate [extracellular space] => Nicotinate [cytosol]
   Genes: 411481.5.1775.peg

103. Sodium Proton Antiporter (H:Na Is 1:1)
   H+ [extracellular space] + Sodium [cytosol] <=> H+ [cytosol] + Sodium [extracellular space]
   Genes: BIFADO_RS04795 or BIFADO_RS00110 or (unknown gene and BIFADO_RS00110)

104. Transport of Ammonium ion, EC 3.2.1.18
   Ammonium [extracellular space] <=> Ammonium [cytosol]

105. O2 transport in via diffusion
   O2 [extracellular space] => O2 [cytosol]

106. Orotate Transporter
   H+ [extracellular space] + Orotate [extracellular space] => H+ [cytosol] + Orotate [cytosol]

107. Lead (Pb+2) ABC transporter
   ATP [cytosol] + H2O [cytosol] + Lead [cytosol] => ADP [cytosol] + H+ [cytosol] + Lead [extracellular space] + phosphate [cytosol]
   Genes: BIFADO_RS00615 or BIFADO_RS07665

108. L-phenylalanine reversible transport via proton symport
   H+ [extracellular space] + L-phenylalanine [extracellular space] <=> H+ [cytosol] + L-phenylalanine [cytosol]
   Genes: 411481.5.378_17.peg

109. phosphate transport via ABC system, EC 3.6.3.27
   ATP [cytosol] + H2O [cytosol] + phosphate [extracellular space] => ADP [cytosol] + H+ [cytosol] + 2 phosphate [cytosol]
   Genes: BIFADO_RS03105 and BIFADO_RS03090 and BIFADO_RS03100 and BIFADO_RS03095

110. Pantothenate sodium symporter
   Sodium [extracellular space] + (R)-Pantothenate [extracellular space] => Sodium [cytosol] + (R)-Pantothenate [cytosol]
   Genes: 411481.5.310.peg

111. proline transporter
   Sodium [extracellular space] + L-proline [extracellular space] <=> Sodium [cytosol] + L-proline [cytosol]
   Genes: BIFADO_RS01740

112. Transport of Pyridoxamine via Diffusion
   Pyridoxamine [extracellular space] <=> Pyridoxamine [cytosol]

113. Pyridoxine transport via ECF transporter
   ATP [cytosol] + H2O [cytosol] + Pyridoxine [extracellular space] => ADP [cytosol] + H+ [cytosol] + phosphate [cytosol] + Pyridoxine [cytosol]
   Genes: 411481.5.944_18.peg or 411481.5.946_21.peg

114. Transport of Pyridoxine via Diffusion
   Pyridoxine [extracellular space] <=> Pyridoxine [cytosol]

115. Transport of Pyridoxal
   Pyridoxal [extracellular space] <=> Pyridoxal [cytosol]

116. raffinose transport via ABC system (import)
   ATP [cytosol] + H2O [cytosol] + Raffinose [extracellular space] => ADP [cytosol] + H+ [cytosol] + phosphate [cytosol] + Raffinose [cytosol]

117. riboflavin transport in via proton symport reversible
   H+ [extracellular space] + Riboflavin [extracellular space] <=> H+ [cytosol] + Riboflavin [cytosol]
   Genes: BIFADO_RS08290

118. D-ribose transport via ABC system, EC 3.6.3.17
   ATP [cytosol] + H2O [cytosol] + D-ribose [extracellular space] => ADP [cytosol] + H+ [cytosol] + phosphate [cytosol] + D-ribose [cytosol]

119. L-rhamnose transport via proton symport
   H+ [extracellular space] + L-Rhamnose [extracellular space] <=> H+ [cytosol] + L-Rhamnose [cytosol]

120. salicin transport via PEP:Pyr PTS
   Phosphoenolpyruvate [cytosol] + Salicin [extracellular space] => Pyruvate [cytosol] + Salicin 6-phosphate [cytosol]
   Genes: BIFADO_RS03540 and BIFADO_RS02485 and BIFADO_RS03540 and BIFADO_RS03540 and unknown gene

121. D sorbitol transport via PEPPyr PTS
   Phosphoenolpyruvate [cytosol] + D-glucitol [extracellular space] => Pyruvate [cytosol] + D-Sorbitol 6-phosphate [cytosol]
   Genes: BIFADO_RS02485 and unknown genes

122. L-serine reversible transport via proton symport
   H+ [extracellular space] + L-serine [extracellular space] <=> H+ [cytosol] + L-serine [cytosol]

123. spermidine transport via ABC system, EC 3.6.3.31
   ATP [cytosol] + H2O [cytosol] + Spermidine [extracellular space] => ADP [cytosol] + H+ [cytosol] + phosphate [cytosol] + Spermidine [cytosol]

124. stachyose transport via ABC system (import)
   ATP [cytosol] + H2O [cytosol] + Stachyose [extracellular space] => ADP [cytosol] + H+ [cytosol] + phosphate [cytosol] + Stachyose [cytosol]

125. succinate transport via proton symport
   H+ [extracellular space] + Succinate [extracellular space] <=> H+ [cytosol] + Succinate [cytosol]

126. sucrose transport via PEP:Pyr PTS, EC 2.7.1.69
   Phosphoenolpyruvate [cytosol] + Sucrose [extracellular space] => Pyruvate [cytosol] + Sucrose 6-phosphate [cytosol]
   Genes: BIFADO_RS02485 and unknown genes

127. sulfate transport via ABC system, EC 3.6.3.25
   ATP [cytosol] + H2O [cytosol] + sulfate [extracellular space] => ADP [cytosol] + H+ [cytosol] + phosphate [cytosol] + sulfate [cytosol]
   Genes: BIFADO_RS02615 and unknown genes

128. Tetrahydrofolate secretion
   5,6,7,8-Tetrahydrofolate [cytosol] => 5,6,7,8-Tetrahydrofolate [extracellular space]

129. thiamine transport via ABC system
   ATP [cytosol] + H2O [cytosol] + Thiamin [extracellular space] => ADP [cytosol] + H+ [cytosol] + phosphate [cytosol] + Thiamin [cytosol]
   Genes: 411481.5.1880_24.peg

130. Thiamine Transport in via Proton Antiport
   H+ [cytosol] + Thiamin [extracellular space] <=> H+ [extracellular space] + Thiamin [cytosol]
   Genes: BIFADO_RS01435

131. L-threonine reversible transport via proton symport
   H+ [extracellular space] + L-threonine [extracellular space] <=> H+ [cytosol] + L-threonine [cytosol]

132. trehalose transport via PEP:Pyr PTS, EC 2.7.1.69
   Phosphoenolpyruvate [cytosol] + Trehalose [extracellular space] => Pyruvate [cytosol] + alpha,alpha-Trehalose 6-phosphate [cytosol]
   Genes: BIFADO_RS02485 and unknown genes

133. L-tryptophan reversible transport via proton symport
   H+ [extracellular space] + L-tryptophan [extracellular space] <=> H+ [cytosol] + L-tryptophan [cytosol]
   Genes: 411481.5.378_17.peg

134. thiosulfate transport via ABC system, EC 3.6.3.25
   ATP [cytosol] + H2O [cytosol] + thiosulfate(2-) [extracellular space] => ADP [cytosol] + H+ [cytosol] + phosphate [cytosol] + thiosulfate(2-) [cytosol]
   Genes: BIFADO_RS02615

135. L-tyrosine reversible transport via proton symport
   H+ [extracellular space] + L-tyrosine [extracellular space] <=> H+ [cytosol] + L-tyrosine [cytosol]
   Genes: 411481.5.378_17.peg

136. uracil transport in via proton symport
   H+ [extracellular space] + uracil [extracellular space] => H+ [cytosol] + uracil [cytosol]
   Genes: BIFADO_RS01435 or WP_034984423.1

137. Urea Transport via Facilitate Diffusion
   Urea [extracellular space] <=> Urea [cytosol]

138. L-valine transport via ABC system
   ATP [cytosol] + H2O [cytosol] + L-valine [extracellular space] => ADP [cytosol] + H+ [cytosol] + phosphate [cytosol] + L-valine [cytosol]
   Genes: 411481.5.360_23.peg or 411481.5.361_26.peg or 411481.5.362_25.peg or 411481.5.363_24.peg or 411481.5.364_22.peg or 411481.5.761_22.peg or 411481.5.762_23.peg or 411481.5.763_26.peg or 411481.5.764_25.peg or 411481.5.765_24.peg

139. L-valine reversible transport via proton symport
   H+ [extracellular space] + L-valine [extracellular space] <=> H+ [cytosol] + L-valine [cytosol]
   Genes: BIFADO_RS05180

140. xanthine transport in via proton symport
   H+ [extracellular space] + Xanthine [extracellular space] <=> H+ [cytosol] + Xanthine [cytosol]
   Genes: 411481.5.1273.peg

141. Xylotetraose transport via ABC system
   ATP [cytosol] + H2O [cytosol] + Xylooligosaccharide, xylotetraose [extracellular space] => ADP [cytosol] + H+ [cytosol] + phosphate [cytosol] + Xylooligosaccharide, xylotetraose [cytosol]

142. D-xylose transport via ABC system
   ATP [cytosol] + H2O [cytosol] + aldehydo-D-xylose [extracellular space] => ADP [cytosol] + H+ [cytosol] + phosphate [cytosol] + aldehydo-D-xylose [cytosol]

143. Major Facilitator(MFS) TCDB:2.A.1.14.6
   Chloride [extracellular space] <=> Chloride [cytosol]
   Genes: WP_003806543.1 or BIFADO_RS01970 or BIFADO_RS00195

144. Transport of 1,4-Dihydroxy-2-naphthoate, hypothetical reaction
   1,4-Dihydroxy-2-naphthoate [extracellular space] <=> 1,4-Dihydroxy-2-naphthoate [cytosol]

145. 4-aminobutyrate reversible transport in via proton symport, irreversible
   4-Aminobutanoate [extracellular space] + H+ [extracellular space] => 4-Aminobutanoate [cytosol] + H+ [cytosol]

146. 4-aminobutyrate/glutamate antiport
   4-Aminobutanoate [cytosol] + L-glutamate [extracellular space] <=> 4-Aminobutanoate [extracellular space] + L-glutamate [cytosol]
   Genes: BIFADO_RS00570

147. Copper transport via ABC system, EC 3.6.3.4
   ATP [cytosol] + Cu2+ [extracellular space] + H2O [cytosol] => ADP [cytosol] + Cu2+ [cytosol] + H+ [cytosol] + phosphate [cytosol]
   Genes: BIFADO_RS07665 or BIFADO_RS00615

148. Copper export via ATPase, EC 3.6.3, 3.6.3.4
   ATP [cytosol] + Cu2+ [cytosol] + H2O [cytosol] => ADP [cytosol] + Cu2+ [extracellular space] + H+ [cytosol] + phosphate [cytosol]
   Genes: BIFADO_RS00615 or BIFADO_RS07665

149. magnesium transport via ABC system, EC 3.6.3.2
   ATP [cytosol] + H2O [cytosol] + magnesium [extracellular space] => ADP [cytosol] + H+ [cytosol] + magnesium [cytosol] + phosphate [cytosol]

150. magnesium transport in/out via permease (no H+)
   magnesium [cytosol] <=> magnesium [extracellular space]
   Genes: WP_003807032.1 or BIFADO_RS01375

Genes: BIFADO_RS02485, BIFADO_RS04180, BIFADO_RS09160, BIFADO_RS09670, BIFADO_RS07590, BIFADO_RS09005, BIFADO_RS01435, WP_003807053.1, BIFADO_RS03540, BIFADO_RS10245, BIFADO_RS00150, BIFADO_RS03820, BIFADO_RS07110, BIFADO_RS01765, BIFADO_RS00255, BIFADO_RS00085, BIFADO_RS07910, BIFADO_RS00250, BIFADO_RS10260, BIFADO_RS00090, BIFADO_RS00260, BIFADO_RS00080, BIFADO_RS07105, BIFADO_RS10240, BIFADO_RS00155, BIFADO_RS00615, BIFADO_RS07665, BIFADO_RS09280, WP_003808502.1, BIFADO_RS01375, BIFADO_RS04990, 411481.5.945_27.peg, BIFADO_RS00570, BIFADO_RS07720, 411481.5.1603_29.peg, 411481.5.1604_26.peg, 411481.5.1636_26.peg, 411481.5.246_26.peg, 411481.5.360_23.peg, 411481.5.361_26.peg, 411481.5.362_25.peg, 411481.5.363_24.peg, 411481.5.364_22.peg, 411481.5.761_22.peg, 411481.5.762_23.peg, 411481.5.763_26.peg, 411481.5.764_25.peg, 411481.5.765_24.peg, BIFADO_RS05180, BIFADO_RS08065, BIFADO_RS08070, BIFADO_RS10210, BIFADO_RS10205, BIFADO_RS03825, BIFADO_RS00180, BIFADO_RS10215, BIFADO_RS03815, BIFADO_RS08455, BIFADO_RS04345, BIFADO_RS04335, BIFADO_RS08445, 411481.5.1268_23.peg, 411481.5.1649_23.peg, 411481.5.840_25.peg, 411481.5.841_23.peg, 411481.5.842_24.peg, WP_003807032.1, BIFADO_RS07070, 411481.5.1775.peg, BIFADO_RS04795, BIFADO_RS00110, 411481.5.378_17.peg, BIFADO_RS03105, BIFADO_RS03090, BIFADO_RS03100, BIFADO_RS03095, 411481.5.310.peg, BIFADO_RS01740, 411481.5.944_18.peg, 411481.5.946_21.peg, BIFADO_RS08290, BIFADO_RS02615, 411481.5.1880_24.peg, WP_034984423.1, 411481.5.1273.peg, BIFADO_RS03110, BIFADO_RS06655, BIFADO_RS06660, BIFADO_RS06665, WP_003806543.1, BIFADO_RS01970, BIFADO_RS00195